Metabolic pathways - Francisella philomiragia O#319-029 (part 1 of 5)
KEGG pathway fpi01100
Organism: Francisella philomiragia O#319-029 (Prokaryotes > Bacteria > other Gammaproteobacteria > Francisella)
Projected from a reference pathway through KEGG orthologs, so not all of it need apply to this organism.
Class: Pathway map

## Fatty acid biosynthesis, elongation (module M00083, complete in this genome)
Step 1: Acetyl-[acyl-carrier protein] + Malonyl-[acyl-carrier protein] <=> Acetoacetyl-[acp]. Acetyl-[acyl-carrier protein] + Malonyl-[acyl-carrier protein] <=> Acetoacetyl-[acp] + CO2 + Acyl-carrier protein (R04355, EC 2.3.1.179, 2.3.1.41). Catalysed by 3-oxoacyl-[acyl-carrier-protein] synthase I: BF30_1330; 3-oxoacyl-[acyl-carrier-protein] synthase II: BF30_1333, fabF (BF30_1602).
Step 2: Acetoacetyl-[acp] <=> (3R)-3-Hydroxybutanoyl-[acyl-carrier protein]. (3R)-3-Hydroxybutanoyl-[acyl-carrier protein] + NADP+ <=> Acetoacetyl-[acp] + NADPH + H+ (R04533, EC 1.1.1.100). Catalysed by 3-oxoacyl-[acyl-carrier protein] reductase: BF30_1332, fabG (BF30_1604).
Step 3: (3R)-3-Hydroxybutanoyl-[acyl-carrier protein] <=> But-2-enoyl-[acyl-carrier protein]. (3R)-3-Hydroxybutanoyl-[acyl-carrier protein] <=> But-2-enoyl-[acyl-carrier protein] + H2O (R04428, EC 4.2.1.59). Catalysed by 3-hydroxyacyl-[acyl-carrier-protein] dehydratase: BF30_1323, fabZ (BF30_1445).
Step 4: But-2-enoyl-[acyl-carrier protein] <=> Butyryl-[acp]. Butyryl-[acp] + NAD+ <=> But-2-enoyl-[acyl-carrier protein] + NADH + H+ (R04429, EC 1.3.1.9). Catalysed by enoyl-[acyl-carrier protein] reductase I: fabI (BF30_1724). Alternatively: Butyryl-[acp] + NADP+ <=> But-2-enoyl-[acyl-carrier protein] + NADPH + H+ (R04430, EC 1.3.1.10). Catalysed by enoyl-[acyl-carrier protein] reductase I: fabI.
Step 5: Butyryl-[acp] + Malonyl-[acyl-carrier protein] <=> 3-Oxohexanoyl-[acp]. Butyryl-[acp] + Malonyl-[acyl-carrier protein] <=> 3-Oxohexanoyl-[acp] + CO2 + Acyl-carrier protein (R04952, EC 2.3.1.179, 2.3.1.41). Catalysed by 3-oxoacyl-[acyl-carrier-protein] synthase I: BF30_1330; 3-oxoacyl-[acyl-carrier-protein] synthase II: BF30_1333, fabF.
Step 6: 3-Oxohexanoyl-[acp] <=> (3R)-3-Hydroxyhexanoyl-[acyl-carrier protein]. (3R)-3-Hydroxyhexanoyl-[acyl-carrier protein] + NADP+ <=> 3-Oxohexanoyl-[acp] + NADPH + H+ (R04953, EC 1.1.1.100). Catalysed by 3-oxoacyl-[acyl-carrier protein] reductase: BF30_1332, fabG.
Step 7: (3R)-3-Hydroxyhexanoyl-[acyl-carrier protein] <=> trans-Hex-2-enoyl-[acp]. (3R)-3-Hydroxyhexanoyl-[acyl-carrier protein] <=> trans-Hex-2-enoyl-[acp] + H2O (R04954, EC 4.2.1.59). Catalysed by 3-hydroxyacyl-[acyl-carrier-protein] dehydratase: BF30_1323, fabZ.
Step 8: trans-Hex-2-enoyl-[acp] <=> Hexanoyl-[acp]. Hexanoyl-[acp] + NAD+ <=> trans-Hex-2-enoyl-[acp] + NADH + H+ (R04955, EC 1.3.1.9). Catalysed by enoyl-[acyl-carrier protein] reductase I: fabI. Alternatively: Hexanoyl-[acp] + NADP+ <=> trans-Hex-2-enoyl-[acp] + NADPH + H+ (R04956, EC 1.3.1.10). Catalysed by enoyl-[acyl-carrier protein] reductase I: fabI.
Step 9: Hexanoyl-[acp] + Malonyl-[acyl-carrier protein] <=> 3-Oxooctanoyl-[acp]. Hexanoyl-[acp] + Malonyl-[acyl-carrier protein] <=> 3-Oxooctanoyl-[acp] + CO2 + Acyl-carrier protein (R04957, EC 2.3.1.179, 2.3.1.41). Catalysed by 3-oxoacyl-[acyl-carrier-protein] synthase I: BF30_1330; 3-oxoacyl-[acyl-carrier-protein] synthase II: BF30_1333, fabF.
Step 10: 3-Oxooctanoyl-[acp] <=> (3R)-3-Hydroxyoctanoyl-[acyl-carrier protein]. (3R)-3-Hydroxyoctanoyl-[acyl-carrier protein] + NADP+ <=> 3-Oxooctanoyl-[acp] + NADPH + H+ (R04536, EC 1.1.1.100). Catalysed by 3-oxoacyl-[acyl-carrier protein] reductase: BF30_1332, fabG.
Step 11: (3R)-3-Hydroxyoctanoyl-[acyl-carrier protein] <=> trans-Oct-2-enoyl-[acp]. (3R)-3-Hydroxyoctanoyl-[acyl-carrier protein] <=> trans-Oct-2-enoyl-[acp] + H2O (R04537, EC 4.2.1.59). Catalysed by 3-hydroxyacyl-[acyl-carrier-protein] dehydratase: BF30_1323, fabZ.
Step 12: trans-Oct-2-enoyl-[acp] <=> Octanoyl-[acp]. Octanoyl-[acp] + NAD+ <=> trans-Oct-2-enoyl-[acp] + NADH + H+ (R04958, EC 1.3.1.9). Catalysed by enoyl-[acyl-carrier protein] reductase I: fabI. Alternatively: Octanoyl-[acp] + NADP+ <=> trans-Oct-2-enoyl-[acp] + NADPH + H+ (R04959, EC 1.3.1.10). Catalysed by enoyl-[acyl-carrier protein] reductase I: fabI.
Step 13: Octanoyl-[acp] + Malonyl-[acyl-carrier protein] <=> 3-Oxodecanoyl-[acp]. Octanoyl-[acp] + Malonyl-[acyl-carrier protein] <=> 3-Oxodecanoyl-[acp] + CO2 + Acyl-carrier protein (R04960, EC 2.3.1.179, 2.3.1.41). Catalysed by 3-oxoacyl-[acyl-carrier-protein] synthase I: BF30_1330; 3-oxoacyl-[acyl-carrier-protein] synthase II: BF30_1333, fabF.
Step 14: 3-Oxodecanoyl-[acp] <=> (3R)-3-Hydroxydecanoyl-[acyl-carrier protein]. (3R)-3-Hydroxydecanoyl-[acyl-carrier protein] + NADP+ <=> 3-Oxodecanoyl-[acp] + NADPH (R04534, EC 1.1.1.100). Catalysed by 3-oxoacyl-[acyl-carrier protein] reductase: BF30_1332, fabG.
Step 15: (3R)-3-Hydroxydecanoyl-[acyl-carrier protein] <=> trans-Dec-2-enoyl-[acp]. (3R)-3-Hydroxydecanoyl-[acyl-carrier protein] <=> trans-Dec-2-enoyl-[acp] + H2O (R04535, EC 4.2.1.59). Catalysed by 3-hydroxyacyl-[acyl-carrier-protein] dehydratase: BF30_1323, fabZ.
Step 16: trans-Dec-2-enoyl-[acp] <=> Decanoyl-[acp]. Decanoyl-[acp] + NAD+ <=> trans-Dec-2-enoyl-[acp] + NADH + H+ (R04961, EC 1.3.1.9). Catalysed by enoyl-[acyl-carrier protein] reductase I: fabI. Alternatively: Decanoyl-[acp] + NADP+ <=> trans-Dec-2-enoyl-[acp] + NADPH + H+ (R04962, EC 1.3.1.10). Catalysed by enoyl-[acyl-carrier protein] reductase I: fabI.
Step 17: Decanoyl-[acp] + Malonyl-[acyl-carrier protein] <=> 3-Oxododecanoyl-[acp]. Decanoyl-[acp] + Malonyl-[acyl-carrier protein] <=> 3-Oxododecanoyl-[acp] + CO2 + Acyl-carrier protein (R04963, EC 2.3.1.179, 2.3.1.41). Catalysed by 3-oxoacyl-[acyl-carrier-protein] synthase I: BF30_1330; 3-oxoacyl-[acyl-carrier-protein] synthase II: BF30_1333, fabF.
Step 18: 3-Oxododecanoyl-[acp] <=> (3R)-3-Hydroxydodecanoyl-[acyl-carrier protein]. (3R)-3-Hydroxydodecanoyl-[acyl-carrier protein] + NADP+ <=> 3-Oxododecanoyl-[acp] + NADPH + H+ (R04964, EC 1.1.1.100). Catalysed by 3-oxoacyl-[acyl-carrier protein] reductase: BF30_1332, fabG.
Step 19: (3R)-3-Hydroxydodecanoyl-[acyl-carrier protein] <=> trans-Dodec-2-enoyl-[acp]. (3R)-3-Hydroxydodecanoyl-[acyl-carrier protein] <=> trans-Dodec-2-enoyl-[acp] + H2O (R04965, EC 4.2.1.59). Catalysed by 3-hydroxyacyl-[acyl-carrier-protein] dehydratase: BF30_1323, fabZ.
Step 20: trans-Dodec-2-enoyl-[acp] <=> Dodecanoyl-[acyl-carrier protein]. Dodecanoyl-[acyl-carrier protein] + NAD+ <=> trans-Dodec-2-enoyl-[acp] + NADH + H+ (R04724, EC 1.3.1.9). Catalysed by enoyl-[acyl-carrier protein] reductase I: fabI. Alternatively: Dodecanoyl-[acyl-carrier protein] + NADP+ <=> trans-Dodec-2-enoyl-[acp] + NADPH + H+ (R04725, EC 1.3.1.10). Catalysed by enoyl-[acyl-carrier protein] reductase I: fabI.
Step 21: Dodecanoyl-[acyl-carrier protein] + Malonyl-[acyl-carrier protein] <=> 3-Oxotetradecanoyl-[acp]. Dodecanoyl-[acyl-carrier protein] + Malonyl-[acyl-carrier protein] <=> 3-Oxotetradecanoyl-[acp] + CO2 + Acyl-carrier protein (R04726, EC 2.3.1.179, 2.3.1.41). Catalysed by 3-oxoacyl-[acyl-carrier-protein] synthase I: BF30_1330; 3-oxoacyl-[acyl-carrier-protein] synthase II: BF30_1333, fabF.
Step 22: 3-Oxotetradecanoyl-[acp] <=> (3R)-3-Hydroxytetradecanoyl-[acyl-carrier protein]. (3R)-3-Hydroxytetradecanoyl-[acyl-carrier protein] + NADP+ <=> 3-Oxotetradecanoyl-[acp] + NADPH + H+ (R04566, EC 1.1.1.100). Catalysed by 3-oxoacyl-[acyl-carrier protein] reductase: BF30_1332, fabG.
Step 23: (3R)-3-Hydroxytetradecanoyl-[acyl-carrier protein] <=> trans-Tetradec-2-enoyl-[acp]. (3R)-3-Hydroxytetradecanoyl-[acyl-carrier protein] <=> trans-Tetradec-2-enoyl-[acp] + H2O (R04568, EC 4.2.1.59). Catalysed by 3-hydroxyacyl-[acyl-carrier-protein] dehydratase: BF30_1323, fabZ.
Step 24: trans-Tetradec-2-enoyl-[acp] <=> Tetradecanoyl-[acp]. Tetradecanoyl-[acp] + NAD+ <=> trans-Tetradec-2-enoyl-[acp] + NADH + H+ (R04966, EC 1.3.1.9). Catalysed by enoyl-[acyl-carrier protein] reductase I: fabI. Alternatively: Tetradecanoyl-[acp] + NADP+ <=> trans-Tetradec-2-enoyl-[acp] + NADPH + H+ (R04967, EC 1.3.1.10). Catalysed by enoyl-[acyl-carrier protein] reductase I: fabI.
Step 25: Tetradecanoyl-[acp] + Malonyl-[acyl-carrier protein] <=> 3-Oxohexadecanoyl-[acp]. Tetradecanoyl-[acp] + Malonyl-[acyl-carrier protein] <=> 3-Oxohexadecanoyl-[acp] + CO2 + Acyl-carrier protein (R04968, EC 2.3.1.179, 2.3.1.41). Catalysed by 3-oxoacyl-[acyl-carrier-protein] synthase I: BF30_1330; 3-oxoacyl-[acyl-carrier-protein] synthase II: BF30_1333, fabF.
Step 26: 3-Oxohexadecanoyl-[acp] <=> (3R)-3-Hydroxypalmitoyl-[acyl-carrier protein]. (3R)-3-Hydroxypalmitoyl-[acyl-carrier protein] + NADP+ <=> 3-Oxohexadecanoyl-[acp] + NADPH + H+ (R04543, EC 1.1.1.100). Catalysed by 3-oxoacyl-[acyl-carrier protein] reductase: BF30_1332, fabG.
Step 27: (3R)-3-Hydroxypalmitoyl-[acyl-carrier protein] <=> trans-Hexadec-2-enoyl-[acp]. (3R)-3-Hydroxypalmitoyl-[acyl-carrier protein] <=> trans-Hexadec-2-enoyl-[acp] + H2O (R04544, EC 4.2.1.59). Catalysed by 3-hydroxyacyl-[acyl-carrier-protein] dehydratase: BF30_1323, fabZ.
Step 28: trans-Hexadec-2-enoyl-[acp] <=> Hexadecanoyl-[acp]. Hexadecanoyl-[acp] + NAD+ <=> trans-Hexadec-2-enoyl-[acp] + NADH + H+ (R04969, EC 1.3.1.9). Catalysed by enoyl-[acyl-carrier protein] reductase I: fabI. Alternatively: Hexadecanoyl-[acp] + NADP+ <=> trans-Hexadec-2-enoyl-[acp] + NADPH + H+ (R04970, EC 1.3.1.10). Catalysed by enoyl-[acyl-carrier protein] reductase I: fabI.

## De novo purine biosynthesis, PRPP + glutamine => IMP (module M00048, complete in this genome)
Step 1: 5-Phospho-alpha-D-ribose 1-diphosphate + L-Glutamine <=> 5-Phosphoribosylamine. 5-Phosphoribosylamine + Diphosphate + L-Glutamate <=> L-Glutamine + 5-Phospho-alpha-D-ribose 1-diphosphate + H2O (R01072, EC 2.4.2.14). Catalysed by amidophosphoribosyltransferase: purF (BF30_1131).
Step 2: 5-Phosphoribosylamine <=> 5'-Phosphoribosylglycinamide. ATP + 5-Phosphoribosylamine + Glycine <=> ADP + Orthophosphate + 5'-Phosphoribosylglycinamide (R04144, EC 6.3.4.13). Catalysed by fusion protein PurCD: purD (BF30_610).
Step 3: 5'-Phosphoribosylglycinamide <=> 5'-Phosphoribosyl-N-formylglycinamide. 10-Formyltetrahydrofolate + 5'-Phosphoribosylglycinamide <=> Tetrahydrofolate + 5'-Phosphoribosyl-N-formylglycinamide (R04325, EC 2.1.2.2). Catalysed by phosphoribosylglycinamide formyltransferase 1: purN (BF30_609). Alternatively: Formate + ATP + 5'-Phosphoribosylglycinamide <=> ADP + Orthophosphate + 5'-Phosphoribosyl-N-formylglycinamide (R06974, EC 6.3.1.21). Catalysed by phosphoribosylglycinamide formyltransferase 2: purT (BF30_1084).
Step 4: 5'-Phosphoribosyl-N-formylglycinamide <=> 2-(Formamido)-N1-(5'-phosphoribosyl)acetamidine. ATP + 5'-Phosphoribosyl-N-formylglycinamide + L-Glutamine + H2O <=> ADP + Orthophosphate + 2-(Formamido)-N1-(5'-phosphoribosyl)acetamidine + L-Glutamate (R04463, EC 6.3.5.3). Catalysed by phosphoribosylformylglycinamidine synthase: purL (BF30_1132).
Step 5: 2-(Formamido)-N1-(5'-phosphoribosyl)acetamidine <=> Aminoimidazole ribotide. ATP + 2-(Formamido)-N1-(5'-phosphoribosyl)acetamidine <=> ADP + Orthophosphate + Aminoimidazole ribotide (R04208, EC 6.3.3.1). Catalysed by phosphoribosylformylglycinamidine cyclo-ligase: purM (BF30_611).
Step 6: Aminoimidazole ribotide <=> 5-Carboxyamino-1-(5-phospho-D-ribosyl)imidazole. ATP + Aminoimidazole ribotide + HCO3- <=> ADP + Orthophosphate + 5-Carboxyamino-1-(5-phospho-D-ribosyl)imidazole (R07404, EC 6.3.4.18). Catalysed by 5-(carboxyamino)imidazole ribonucleotide synthase: purK (BF30_606).
Step 7: 5-Carboxyamino-1-(5-phospho-D-ribosyl)imidazole <=> 1-(5-Phospho-D-ribosyl)-5-amino-4-imidazolecarboxylate (R07405, EC 5.4.99.18). Catalysed by 5-(carboxyamino)imidazole ribonucleotide mutase: purE (BF30_608).
Step 8: 1-(5-Phospho-D-ribosyl)-5-amino-4-imidazolecarboxylate <=> 1-(5'-Phosphoribosyl)-5-amino-4-(N-succinocarboxamide)-imidazole. ATP + 1-(5-Phospho-D-ribosyl)-5-amino-4-imidazolecarboxylate + L-Aspartate <=> ADP + Orthophosphate + 1-(5'-Phosphoribosyl)-5-amino-4-(N-succinocarboxamide)-imidazole (R04591, EC 6.3.2.6). Catalysed by fusion protein PurCD: purD.
Step 9: 1-(5'-Phosphoribosyl)-5-amino-4-(N-succinocarboxamide)-imidazole <=> 1-(5'-Phosphoribosyl)-5-amino-4-imidazolecarboxamide. 1-(5'-Phosphoribosyl)-5-amino-4-(N-succinocarboxamide)-imidazole <=> Fumarate + 1-(5'-Phosphoribosyl)-5-amino-4-imidazolecarboxamide (R04559, EC 4.3.2.2). Catalysed by adenylosuccinate lyase: purB (BF30_1140).
Step 10: 1-(5'-Phosphoribosyl)-5-amino-4-imidazolecarboxamide <=> 1-(5'-Phosphoribosyl)-5-formamido-4-imidazolecarboxamide. 10-Formyltetrahydrofolate + 1-(5'-Phosphoribosyl)-5-amino-4-imidazolecarboxamide <=> Tetrahydrofolate + 1-(5'-Phosphoribosyl)-5-formamido-4-imidazolecarboxamide (R04560, EC 2.1.2.3). Catalysed by phosphoribosylaminoimidazolecarboxamide formyltransferase / IMP cyclohydrolase: purH (BF30_851).
Step 11: 1-(5'-Phosphoribosyl)-5-formamido-4-imidazolecarboxamide <=> IMP. IMP + H2O <=> 1-(5'-Phosphoribosyl)-5-formamido-4-imidazolecarboxamide (R01127, EC 3.5.4.10). Catalysed by phosphoribosylaminoimidazolecarboxamide formyltransferase / IMP cyclohydrolase: purH.

## Citrate cycle (TCA cycle, Krebs cycle) (module M00009, complete in this genome)
Step 1: Acetyl-CoA + Oxaloacetate <=> Citrate. Citrate + CoA <=> Acetyl-CoA + H2O + Oxaloacetate (R00351, EC 2.3.3.1). Catalysed by citrate synthase: gltA (BF30_1199).
Step 2: Citrate <=> Isocitrate. Citrate <=> cis-Aconitate + H2O (R01325, EC 4.2.1.3). Catalysed by aconitate hydratase: acnA (BF30_1229). Then: Isocitrate <=> cis-Aconitate + H2O (R01900, EC 4.2.1.3). Catalysed by aconitate hydratase: acnA. Alternatively: Citrate <=> Isocitrate (R01324, EC 4.2.1.3). Catalysed by aconitate hydratase: acnA.
Step 3: Isocitrate <=> 2-Oxoglutarate. Isocitrate + NADP+ <=> Oxalosuccinate + NADPH + H+ (R01899, EC 1.1.1.42). Catalysed by isocitrate dehydrogenase: BF30_1488. Then: Oxalosuccinate <=> 2-Oxoglutarate + CO2 (R00268, EC 1.1.1.42). Catalysed by isocitrate dehydrogenase: BF30_1488. Alternatively: Isocitrate + NADP+ <=> 2-Oxoglutarate + CO2 + NADPH + H+ (R00267, EC 1.1.1.42). Catalysed by isocitrate dehydrogenase: BF30_1488.
Step 4: 2-Oxoglutarate + Enzyme N6-(lipoyl)lysine => [Dihydrolipoyllysine-residue succinyltransferase] S-succinyldihydrolipoyllysine. 2-Oxoglutarate + Thiamin diphosphate <=> 3-Carboxy-1-hydroxypropyl-ThPP + CO2 (R00621, EC 1.2.4.2). Catalysed by 2-oxoglutarate dehydrogenase E1 component: sucA (BF30_1204). Then: 3-Carboxy-1-hydroxypropyl-ThPP + Enzyme N6-(lipoyl)lysine <=> [Dihydrolipoyllysine-residue succinyltransferase] S-succinyldihydrolipoyllysine + Thiamin diphosphate (R03316, EC 1.2.4.2). Catalysed by 2-oxoglutarate dehydrogenase E1 component: sucA. Alternatively: 2-Oxoglutarate + Enzyme N6-(lipoyl)lysine <=> [Dihydrolipoyllysine-residue succinyltransferase] S-succinyldihydrolipoyllysine + CO2 (R01700, EC 1.2.4.2). Catalysed by 2-oxoglutarate dehydrogenase E1 component: sucA.
Step 5: [Dihydrolipoyllysine-residue succinyltransferase] S-succinyldihydrolipoyllysine => Succinyl-CoA + Enzyme N6-(dihydrolipoyl)lysine. Succinyl-CoA + Enzyme N6-(dihydrolipoyl)lysine <=> CoA + [Dihydrolipoyllysine-residue succinyltransferase] S-succinyldihydrolipoyllysine (R02570, EC 2.3.1.61). Catalysed by 2-oxoglutarate dehydrogenase E2 component (dihydrolipoamide succinyltransferase): sucB (BF30_1205).
Step 6: Enzyme N6-(dihydrolipoyl)lysine <=> Enzyme N6-(lipoyl)lysine. Enzyme N6-(dihydrolipoyl)lysine + NAD+ <=> Enzyme N6-(lipoyl)lysine + NADH + H+ (R07618, EC 1.8.1.4). Catalysed by dihydrolipoyl dehydrogenase: lpdA (BF30_1432).
Step 7: Succinyl-CoA <=> Succinate. ATP + Succinate + CoA <=> ADP + Orthophosphate + Succinyl-CoA (R00405, EC 6.2.1.5). Catalysed by succinyl-CoA synthetase alpha subunit: sucD (BF30_422); succinyl-CoA synthetase beta subunit: sucC (BF30_421).
Step 8: Succinate <=> Fumarate. Quinone + Succinate <=> Hydroquinone + Fumarate (R02164, EC 1.3.5.1). Catalysed by succinate dehydrogenase flavoprotein subunit: sdhA (BF30_1202); succinate dehydrogenase iron-sulfur subunit: BF30_1203; succinate dehydrogenase cytochrome b subunit: sdhC (BF30_1200); succinate dehydrogenase membrane anchor subunit: sdhD (BF30_1201).
Step 9: Fumarate <=> (S)-Malate. (S)-Malate <=> Fumarate + H2O (R01082, EC 4.2.1.2). Catalysed by fumarate hydratase, class I: BF30_684; fumarate hydratase, class II: fumC (BF30_806).
Step 10: (S)-Malate <=> Oxaloacetate. (S)-Malate + NAD+ <=> Oxaloacetate + NADH + H+ (R00342, EC 1.1.1.37). Catalysed by malate dehydrogenase: mdh (BF30_1895).

## Valine/isoleucine biosynthesis, pyruvate => valine / 2-oxobutanoate => isoleucine (module M00019, complete in this genome)
Step 1: Pyruvate <=> (S)-2-Acetolactate. (S)-2-Acetolactate + CO2 <=> 2 Pyruvate (R00226, EC 2.2.1.6). Catalysed by acetolactate synthase I/II/III large subunit: BF30_1585, ilvB (BF30_1820); acetolactate synthase I/III small subunit: BF30_1821.
Step 2: (S)-2-Acetolactate <=> 3-Hydroxy-3-methyl-2-oxobutanoic acid (R05071, EC 1.1.1.86). Catalysed by ketol-acid reductoisomerase: ilvC (BF30_1822).
Step 3: 3-Hydroxy-3-methyl-2-oxobutanoic acid => (R)-2,3-Dihydroxy-3-methylbutanoate. (R)-2,3-Dihydroxy-3-methylbutanoate + NADP+ <=> 3-Hydroxy-3-methyl-2-oxobutanoic acid + NADPH + H+ (R04440, EC 1.1.1.86). Catalysed by ketol-acid reductoisomerase: ilvC.
Alternative to steps 2-3: (S)-2-Acetolactate => (R)-2,3-Dihydroxy-3-methylbutanoate. (R)-2,3-Dihydroxy-3-methylbutanoate + NADP+ <=> (S)-2-Acetolactate + NADPH + H+ (R04439, EC 1.1.1.86). Catalysed by ketol-acid reductoisomerase: ilvC.
Step 4: (R)-2,3-Dihydroxy-3-methylbutanoate <=> 3-Methyl-2-oxobutanoic acid. (R)-2,3-Dihydroxy-3-methylbutanoate <=> 3-Methyl-2-oxobutanoic acid + H2O (R04441, EC 4.2.1.9). Catalysed by dihydroxy-acid dehydratase: ilvD (BF30_1819).
Step 5: 3-Methyl-2-oxobutanoic acid <=> L-Valine. L-Valine + 2-Oxoglutarate <=> 3-Methyl-2-oxobutanoic acid + L-Glutamate (R01214, EC 2.6.1.42). Catalysed by branched-chain amino acid aminotransferase: ilvE (BF30_978).
Step 6: New starting compound: 2-Oxobutanoate <=> (S)-2-Aceto-2-hydroxybutanoate. Pyruvate + 2-Oxobutanoate <=> (S)-2-Aceto-2-hydroxybutanoate + CO2 (R08648, EC 2.2.1.6). Catalysed by acetolactate synthase I/II/III large subunit: BF30_1585, ilvB; acetolactate synthase I/III small subunit: BF30_1821.
Step 7: (S)-2-Aceto-2-hydroxybutanoate <=> (R)-3-Hydroxy-3-methyl-2-oxopentanoate (R05069, EC 1.1.1.86). Catalysed by ketol-acid reductoisomerase: ilvC.
Step 8: (R)-3-Hydroxy-3-methyl-2-oxopentanoate => (R)-2,3-Dihydroxy-3-methylpentanoate. (R)-2,3-Dihydroxy-3-methylpentanoate + NADP+ <=> (R)-3-Hydroxy-3-methyl-2-oxopentanoate + NADPH + H+ (R05068, EC 1.1.1.86). Catalysed by ketol-acid reductoisomerase: ilvC.
Step 9: (R)-2,3-Dihydroxy-3-methylpentanoate <=> (S)-3-Methyl-2-oxopentanoic acid. (R)-2,3-Dihydroxy-3-methylpentanoate <=> (S)-3-Methyl-2-oxopentanoic acid + H2O (R05070, EC 4.2.1.9). Catalysed by dihydroxy-acid dehydratase: ilvD.
Step 10: (S)-3-Methyl-2-oxopentanoic acid <=> L-Isoleucine. L-Isoleucine + 2-Oxoglutarate <=> (S)-3-Methyl-2-oxopentanoic acid + L-Glutamate (R02199, EC 2.6.1.42). Catalysed by branched-chain amino acid aminotransferase: ilvE.

## Histidine biosynthesis, PRPP => histidine (module M00026, complete in this genome)
Step 1: 5-Phospho-alpha-D-ribose 1-diphosphate <=> 1-(5-Phospho-D-ribosyl)-ATP. 1-(5-Phospho-D-ribosyl)-ATP + Diphosphate <=> ATP + 5-Phospho-alpha-D-ribose 1-diphosphate (R01071, EC 2.4.2.17). Catalysed by ATP phosphoribosyltransferase: hisG (BF30_240).
Step 2: 1-(5-Phospho-D-ribosyl)-ATP <=> Phosphoribosyl-AMP. 1-(5-Phospho-D-ribosyl)-ATP + H2O <=> Phosphoribosyl-AMP + Diphosphate (R04035, EC 3.6.1.31). Catalysed by phosphoribosyl-AMP cyclohydrolase / phosphoribosyl-ATP pyrophosphohydrolase: hisE (BF30_233).
Step 3: Phosphoribosyl-AMP <=> 5-(5-Phospho-D-ribosylaminoformimino)-1-(5-phosphoribosyl)-imidazole-4-carboxamide. Phosphoribosyl-AMP + H2O <=> 5-(5-Phospho-D-ribosylaminoformimino)-1-(5-phosphoribosyl)-imidazole-4-carboxamide (R04037, EC 3.5.4.19). Catalysed by phosphoribosyl-AMP cyclohydrolase / phosphoribosyl-ATP pyrophosphohydrolase: hisE.
Step 4: 5-(5-Phospho-D-ribosylaminoformimino)-1-(5-phosphoribosyl)-imidazole-4-carboxamide <=> N-(5'-Phospho-D-1'-ribulosylformimino)-5-amino-1-(5''-phospho-D-ribosyl)-4-imidazolecarboxamide (R04640, EC 5.3.1.16). Catalysed by phosphoribosylformimino-5-aminoimidazole carboxamide ribotide isomerase: hisA (BF30_235).
Step 5: N-(5'-Phospho-D-1'-ribulosylformimino)-5-amino-1-(5''-phospho-D-ribosyl)-4-imidazolecarboxamide <=> D-erythro-1-(Imidazol-4-yl)glycerol 3-phosphate. N-(5'-Phospho-D-1'-ribulosylformimino)-5-amino-1-(5''-phospho-D-ribosyl)-4-imidazolecarboxamide + L-Glutamine <=> D-erythro-1-(Imidazol-4-yl)glycerol 3-phosphate + 1-(5'-Phosphoribosyl)-5-amino-4-imidazolecarboxamide + L-Glutamate (R04558, EC 4.3.2.10). Catalysed by imidazole glycerol-phosphate synthase subunit HisF: hisF (BF30_234); imidazole glycerol-phosphate synthase subunit HisH: hisH (BF30_236).
Step 6: D-erythro-1-(Imidazol-4-yl)glycerol 3-phosphate <=> 3-(Imidazol-4-yl)-2-oxopropyl phosphate. D-erythro-1-(Imidazol-4-yl)glycerol 3-phosphate <=> 3-(Imidazol-4-yl)-2-oxopropyl phosphate + H2O (R03457, EC 4.2.1.19). Catalysed by imidazoleglycerol-phosphate dehydratase / histidinol-phosphatase: hisB (BF30_237).
Step 7: 3-(Imidazol-4-yl)-2-oxopropyl phosphate <=> L-Histidinol phosphate. L-Histidinol phosphate + 2-Oxoglutarate <=> 3-(Imidazol-4-yl)-2-oxopropyl phosphate + L-Glutamate (R03243, EC 2.6.1.9). Catalysed by histidinol-phosphate aminotransferase: hisC (BF30_238).
Step 8: L-Histidinol phosphate <=> L-Histidinol. L-Histidinol phosphate + H2O <=> L-Histidinol + Orthophosphate (R03013, EC 3.1.3.15). Catalysed by imidazoleglycerol-phosphate dehydratase / histidinol-phosphatase: hisB.
Step 9: L-Histidinol <=> L-Histidinal. L-Histidinol + NAD+ <=> L-Histidinal + NADH + H+ (R03012, EC 1.1.1.23). Catalysed by histidinol dehydrogenase: hisD (BF30_239).
Step 10: L-Histidinal <=> L-Histidine. L-Histidinal + H2O + NAD+ <=> L-Histidine + NADH + H+ (R01163, EC 1.1.1.23). Catalysed by histidinol dehydrogenase: hisD.

## Pimeloyl-ACP biosynthesis, BioC-BioH pathway, malonyl-ACP => pimeloyl-ACP (module M00572, complete in this genome)
Step 1: Malonyl-[acyl-carrier protein] <=> Malonyl-[acp] methyl ester. S-Adenosyl-L-methionine + Malonyl-[acyl-carrier protein] <=> S-Adenosyl-L-homocysteine + Malonyl-[acp] methyl ester (R09543, EC 2.1.1.197). Catalysed by malonyl-CoA O-methyltransferase: BF30_57, BF30_579.
Step 2: Malonyl-[acp] methyl ester <=> 3-Ketoglutaryl-[acp] methyl ester. Malonyl-[acp] methyl ester + Malonyl-[acyl-carrier protein] <=> 3-Ketoglutaryl-[acp] methyl ester + CO2 + Acyl-carrier protein (R10115, EC 2.3.1.179, 2.3.1.41). Catalysed by 3-oxoacyl-[acyl-carrier-protein] synthase I: BF30_1330; 3-oxoacyl-[acyl-carrier-protein] synthase II: BF30_1333, fabF.
Step 3: 3-Ketoglutaryl-[acp] methyl ester <=> 3-Hydroxyglutaryl-[acp] methyl ester. 3-Ketoglutaryl-[acp] methyl ester + NADPH + H+ <=> 3-Hydroxyglutaryl-[acp] methyl ester + NADP+ (R10116, EC 1.1.1.100). Catalysed by 3-oxoacyl-[acyl-carrier protein] reductase: BF30_1332, fabG.
Step 4: 3-Hydroxyglutaryl-[acp] methyl ester <=> Enoylglutaryl-[acp] methyl ester. 3-Hydroxyglutaryl-[acp] methyl ester <=> Enoylglutaryl-[acp] methyl ester + H2O (R10117, EC 4.2.1.59). Catalysed by 3-hydroxyacyl-[acyl-carrier-protein] dehydratase: BF30_1323, fabZ.
Step 5: Enoylglutaryl-[acp] methyl ester <=> Glutaryl-[acp] methyl ester. Enoylglutaryl-[acp] methyl ester + NADPH + H+ <=> Glutaryl-[acp] methyl ester + NADP+ (R10118, EC 1.3.1.10). Catalysed by enoyl-[acyl-carrier protein] reductase I: fabI.
Step 6: Glutaryl-[acp] methyl ester <=> 3-Ketopimeloyl-[acp] methyl ester. Glutaryl-[acp] methyl ester + Malonyl-[acyl-carrier protein] <=> 3-Ketopimeloyl-[acp] methyl ester + CO2 + Acyl-carrier protein (R10119, EC 2.3.1.179, 2.3.1.41). Catalysed by 3-oxoacyl-[acyl-carrier-protein] synthase I: BF30_1330; 3-oxoacyl-[acyl-carrier-protein] synthase II: BF30_1333, fabF.
Step 7: 3-Ketopimeloyl-[acp] methyl ester <=> 3-Hydroxypimeloyl-[acp] methyl ester. 3-Ketopimeloyl-[acp] methyl ester + NADPH + H+ <=> 3-Hydroxypimeloyl-[acp] methyl ester + NADP+ (R10120, EC 1.1.1.100). Catalysed by 3-oxoacyl-[acyl-carrier protein] reductase: BF30_1332, fabG.
Step 8: 3-Hydroxypimeloyl-[acp] methyl ester <=> Enoylpimeloyl-[acp] methyl ester. 3-Hydroxypimeloyl-[acp] methyl ester <=> Enoylpimeloyl-[acp] methyl ester + H2O (R10121, EC 4.2.1.59). Catalysed by 3-hydroxyacyl-[acyl-carrier-protein] dehydratase: BF30_1323, fabZ.
Step 9: Enoylpimeloyl-[acp] methyl ester <=> Pimeloyl-[acyl-carrier protein] methyl ester. Enoylpimeloyl-[acp] methyl ester + NADPH + H+ <=> Pimeloyl-[acyl-carrier protein] methyl ester + NADP+ (R10122, EC 1.3.1.10). Catalysed by enoyl-[acyl-carrier protein] reductase I: fabI.
Step 10: Pimeloyl-[acyl-carrier protein] methyl ester <=> Pimeloyl-[acyl-carrier protein]. Pimeloyl-[acyl-carrier protein] methyl ester + H2O <=> Pimeloyl-[acyl-carrier protein] + Methanol (R09725, EC 3.1.1.85). Catalysed by pimeloyl-[acyl-carrier protein] methyl ester esterase: BF30_52.

## Deoxyribonucleotide biosynthesis, ADP/GDP/CDP/UDP => dATP/dGTP/dCTP/dUTP (module M00053, complete in this genome)
Step 1: ADP <=> dADP. dADP + Thioredoxin disulfide + H2O <=> Thioredoxin + ADP (R02017, EC 1.17.4.1). Catalysed by ribonucleoside-diphosphate reductase alpha chain: BF30_1894; ribonucleoside-diphosphate reductase beta chain: BF30_1892.
Step 2: dADP <=> dATP. ATP + dADP <=> ADP + dATP (R01137, EC 2.7.4.6). Catalysed by nucleoside-diphosphate kinase: BF30_748.
Step 3: New starting compound: GDP <=> dGDP. dGDP + Thioredoxin disulfide + H2O <=> GDP + Thioredoxin (R02019, EC 1.17.4.1). Catalysed by ribonucleoside-diphosphate reductase alpha chain: BF30_1894; ribonucleoside-diphosphate reductase beta chain: BF30_1892.
Step 4: dGDP <=> dGTP. ATP + dGDP <=> ADP + dGTP (R01857, EC 2.7.4.6). Catalysed by nucleoside-diphosphate kinase: BF30_748.
Step 5: New starting compound: CDP <=> dCDP. dCDP + Thioredoxin disulfide + H2O <=> Thioredoxin + CDP (R02024, EC 1.17.4.1). Catalysed by ribonucleoside-diphosphate reductase alpha chain: BF30_1894; ribonucleoside-diphosphate reductase beta chain: BF30_1892.
Step 6: dCDP <=> dCTP. ATP + dCDP <=> ADP + dCTP (R02326, EC 2.7.4.6). Catalysed by nucleoside-diphosphate kinase: BF30_748.
Step 7: New starting compound: UDP <=> dUDP. dUDP + Thioredoxin disulfide + H2O <=> Thioredoxin + UDP (R02018, EC 1.17.4.1). Catalysed by ribonucleoside-diphosphate reductase alpha chain: BF30_1894; ribonucleoside-diphosphate reductase beta chain: BF30_1892.
Step 8: dUDP <=> dUTP. ATP + dUDP <=> ADP + dUTP (R02331, EC 2.7.4.6). Catalysed by nucleoside-diphosphate kinase: BF30_748.

## Gluconeogenesis, oxaloacetate => fructose-6P (module M00003, complete in this genome)
Step 1: Oxaloacetate <=> Phosphoenolpyruvate. ATP + Oxaloacetate <=> ADP + Phosphoenolpyruvate + CO2 (R00341, EC 4.1.1.49). Catalysed by phosphoenolpyruvate carboxykinase (ATP): BF30_472.
Step 2: Phosphoenolpyruvate <=> 2-Phospho-D-glycerate. 2-Phospho-D-glycerate <=> Phosphoenolpyruvate + H2O (R00658, EC 4.2.1.11). Catalysed by enolase 1/2/3: eno (BF30_165), eno (BF30_395).
Step 3: 2-Phospho-D-glycerate <=> 3-Phospho-D-glycerate (R01518, EC 5.4.2.12). Catalysed by 2,3-bisphosphoglycerate-independent phosphoglycerate mutase: gpmI (BF30_347).
Step 4: 3-Phospho-D-glycerate <=> 3-Phospho-D-glyceroyl phosphate. ATP + 3-Phospho-D-glycerate <=> ADP + 3-Phospho-D-glyceroyl phosphate (R01512, EC 2.7.2.3). Catalysed by phosphoglycerate kinase: BF30_1612.
Step 5: 3-Phospho-D-glyceroyl phosphate <=> D-Glyceraldehyde 3-phosphate. D-Glyceraldehyde 3-phosphate + Orthophosphate + NAD+ <=> 3-Phospho-D-glyceroyl phosphate + NADH + H+ (R01061, EC 1.2.1.12). Catalysed by glyceraldehyde 3-phosphate dehydrogenase (phosphorylating): gap (BF30_1611).
Step 6: D-Glyceraldehyde 3-phosphate <=> Glycerone phosphate (R01015, EC 5.3.1.1). Catalysed by triosephosphate isomerase (TIM): tpiA (BF30_1208).
Step 7: Glycerone phosphate + D-Glyceraldehyde 3-phosphate <=> D-Fructose 1,6-bisphosphate. D-Fructose 1,6-bisphosphate <=> Glycerone phosphate + D-Glyceraldehyde 3-phosphate (R01068, EC 4.1.2.13). Catalysed by fructose-bisphosphate aldolase, class II: fba (BF30_1614).
Step 8: D-Fructose 1,6-bisphosphate <=> D-Fructose 6-phosphate. D-Fructose 1,6-bisphosphate + H2O <=> D-Fructose 6-phosphate + Orthophosphate (R00762, EC 3.1.3.11). Catalysed by fructose-1,6-bisphosphatase II: glpX (BF30_724).

## Shikimate pathway, phosphoenolpyruvate + erythrose-4P => chorismate (module M00022, complete in this genome)
Step 1: Phosphoenolpyruvate + D-Erythrose 4-phosphate <=> 2-Dehydro-3-deoxy-D-arabino-heptonate 7-phosphate. Phosphoenolpyruvate + D-Erythrose 4-phosphate + H2O <=> 2-Dehydro-3-deoxy-D-arabino-heptonate 7-phosphate + Orthophosphate (R01826, EC 2.5.1.54). Catalysed by 3-deoxy-7-phosphoheptulonate synthase: BF30_26.
Step 2: 2-Dehydro-3-deoxy-D-arabino-heptonate 7-phosphate <=> 3-Dehydroquinate. 2-Dehydro-3-deoxy-D-arabino-heptonate 7-phosphate <=> 3-Dehydroquinate + Orthophosphate (R03083, EC 4.2.3.4). Catalysed by 3-dehydroquinate synthase: aroB (BF30_174).
Step 3: 3-Dehydroquinate <=> 3-Dehydroshikimate. 3-Dehydroquinate <=> 3-Dehydroshikimate + H2O (R03084, EC 4.2.1.10). Catalysed by 3-dehydroquinate dehydratase II: aroQ (BF30_450).
Step 4: 3-Dehydroshikimate <=> Shikimate. Shikimate + NADP+ <=> 3-Dehydroshikimate + NADPH + H+ (R02413, EC 1.1.1.25). Catalysed by shikimate dehydrogenase: aroE (BF30_965).
Step 5: Shikimate <=> Shikimate 3-phosphate. ATP + Shikimate <=> ADP + Shikimate 3-phosphate (R02412, EC 2.7.1.71). Catalysed by shikimate kinase: aroK (BF30_175).
Step 6: Shikimate 3-phosphate <=> 5-O-(1-Carboxyvinyl)-3-phosphoshikimate. Phosphoenolpyruvate + Shikimate 3-phosphate <=> Orthophosphate + 5-O-(1-Carboxyvinyl)-3-phosphoshikimate (R03460, EC 2.5.1.19). Catalysed by 3-phosphoshikimate 1-carboxyvinyltransferase: aroA (BF30_1788).
Step 7: 5-O-(1-Carboxyvinyl)-3-phosphoshikimate <=> Chorismate. 5-O-(1-Carboxyvinyl)-3-phosphoshikimate <=> Chorismate + Orthophosphate (R01714, EC 4.2.3.5). Catalysed by chorismate synthase: aroC (BF30_628).

## UDP-MurNAc biosynthesis, Fru-6P => UDP-MurNAc (module M00995, complete in this genome)
Step 1: D-Fructose 6-phosphate <=> D-Glucosamine 6-phosphate. L-Glutamine + D-Fructose 6-phosphate <=> L-Glutamate + D-Glucosamine 6-phosphate (R00768, EC 2.6.1.16). Catalysed by glutamine---fructose-6-phosphate transaminase (isomerizing): BF30_209, glmS (BF30_544).
Step 2: D-Glucosamine 6-phosphate <=> alpha-D-Glucosamine 1-phosphate. alpha-D-Glucosamine 1-phosphate <=> D-Glucosamine 6-phosphate (R02060, EC 5.4.2.10). Catalysed by phosphoglucosamine mutase: glmM (BF30_1207).
Step 3: alpha-D-Glucosamine 1-phosphate <=> N-Acetyl-alpha-D-glucosamine 1-phosphate. Acetyl-CoA + alpha-D-Glucosamine 1-phosphate <=> CoA + N-Acetyl-alpha-D-glucosamine 1-phosphate (R05332, EC 2.3.1.157). Catalysed by bifunctional UDP-N-acetylglucosamine pyrophosphorylase / glucosamine-1-phosphate N-acetyltransferase: glmU (BF30_545).
Step 4: N-Acetyl-alpha-D-glucosamine 1-phosphate <=> UDP-N-acetyl-alpha-D-glucosamine. UTP + N-Acetyl-alpha-D-glucosamine 1-phosphate <=> Diphosphate + UDP-N-acetyl-alpha-D-glucosamine (R00416, EC 2.7.7.23). Catalysed by bifunctional UDP-N-acetylglucosamine pyrophosphorylase / glucosamine-1-phosphate N-acetyltransferase: glmU.
Step 5: UDP-N-acetyl-alpha-D-glucosamine <=> UDP-N-acetyl-3-(1-carboxyvinyl)-D-glucosamine. Phosphoenolpyruvate + UDP-N-acetyl-alpha-D-glucosamine <=> UDP-N-acetyl-3-(1-carboxyvinyl)-D-glucosamine + Orthophosphate (R00660, EC 2.5.1.7). Catalysed by UDP-N-acetylglucosamine 1-carboxyvinyltransferase: BF30_582.
Step 6: UDP-N-acetyl-3-(1-carboxyvinyl)-D-glucosamine <=> UDP-N-acetylmuramate. UDP-N-acetylmuramate + NAD+ <=> UDP-N-acetyl-3-(1-carboxyvinyl)-D-glucosamine + NADH + H+ (R03191, EC 1.3.1.98). Catalysed by UDP-N-acetylmuramate dehydrogenase: murB (BF30_581). Alternatively: UDP-N-acetylmuramate + NADP+ <=> UDP-N-acetyl-3-(1-carboxyvinyl)-D-glucosamine + NADPH + H+ (R03192, EC 1.3.1.98). Catalysed by UDP-N-acetylmuramate dehydrogenase: murB.

## Tryptophan biosynthesis, chorismate => tryptophan (module M00023, complete in this genome)
Step 1: Chorismate <=> Anthranilate. Chorismate + Ammonia <=> Anthranilate + Pyruvate + H2O (R00985, EC 4.1.3.27). Catalysed by anthranilate synthase component I: trpE (BF30_1056); anthranilate synthase component II: trpG (BF30_1055), BF30_47. Alternatively: Chorismate + L-Glutamine <=> Anthranilate + Pyruvate + L-Glutamate (R00986, EC 4.1.3.27). Catalysed by anthranilate synthase component I: trpE; anthranilate synthase component II: trpG, BF30_47.
